A KEGG organism pathway
Organism: Nostoc sp. PCC 7120 (Prokaryotes > Bacteria > Cyanobacteriota > Nostoc)
Projected from a reference pathway through KEGG orthologs, so not all of it need apply to this organism.

## Reaction sequence 1
Step 1: IMP => Xanthosine 5'-phosphate. IMP + NAD+ + H2O <=> Xanthosine 5'-phosphate + NADH + H+ (R01130, EC 1.1.1.205). Catalysed by IMP dehydrogenase: alr0051.
Step 2: Xanthosine 5'-phosphate => GMP. ATP + Xanthosine 5'-phosphate + Ammonia <=> AMP + Diphosphate + GMP (R01230, EC 6.3.5.2). Catalysed by GMP synthase (glutamine-hydrolysing): all2846. Alternatively: ATP + Xanthosine 5'-phosphate + L-Glutamine + H2O <=> AMP + Diphosphate + GMP + L-Glutamate (R01231, EC 6.3.5.2). Catalysed by GMP synthase (glutamine-hydrolysing): all2846.
Step 3: GMP <=> GDP. ATP + GMP <=> ADP + GDP (R00332, EC 2.7.4.8). Catalysed by guanylate kinase: alr0106.
Step 4: GDP <=> GTP. ATP + GDP <=> ADP + GTP (R00330, EC 2.7.4.6). Catalysed by nucleoside-diphosphate kinase: alr3402.

## Reaction sequence 2
Step 1: UMP <=> UDP. ATP + UMP <=> ADP + UDP (R00158, EC 2.7.4.22). Catalysed by uridylate kinase: alr1207.
Step 2: UDP <=> UTP. ATP + UDP <=> ADP + UTP (R00156, EC 2.7.4.6). Catalysed by nucleoside-diphosphate kinase: alr3402.
Step 3: UTP => CTP. ATP + UTP + Ammonia <=> ADP + Orthophosphate + CTP (R00571, EC 6.3.4.2). Catalysed by CTP synthase: alr5000. Alternatively: ATP + UTP + L-Glutamine + H2O <=> ADP + Orthophosphate + CTP + L-Glutamate (R00573, EC 6.3.4.2). Catalysed by CTP synthase: alr5000.
Step 4: CTP <=> CDP. ATP + CDP <=> ADP + CTP (R00570, EC 2.7.4.6). Catalysed by nucleoside-diphosphate kinase: alr3402.

## Reaction sequence 3
Step 1: IMP => N6-(1,2-Dicarboxyethyl)-AMP. GTP + IMP + L-Aspartate <=> GDP + Orthophosphate + N6-(1,2-Dicarboxyethyl)-AMP (R01135, EC 6.3.4.4). Catalysed by adenylosuccinate synthase: alr4784.
Step 2: N6-(1,2-Dicarboxyethyl)-AMP => AMP. N6-(1,2-Dicarboxyethyl)-AMP <=> Fumarate + AMP (R01083, EC 4.3.2.2). Catalysed by adenylosuccinate lyase: alr3395.
Step 3: AMP <=> ADP. ATP + AMP <=> 2 ADP (R00127, EC 2.7.4.3). Catalysed by adenylate kinase: all4196, alr0068.
Step 4: ADP <=> ATP. ATP + NDP <=> ADP + Nucleoside triphosphate (R00331, EC 2.7.4.6). Catalysed by nucleoside-diphosphate kinase: alr3402.

## Reaction sequence 4 (genes listed for only part of it)
Step 1: ADP => dADP. Reaction R02017. No gene is listed for this step.
Step 2: dADP <=> dATP. ATP + dADP <=> ADP + dATP (R01137, EC 2.7.4.6). Catalysed by nucleoside-diphosphate kinase: alr3402.
Step 3: New starting compound: GDP => dGDP. Reaction R02019. No gene is listed for this step.
Step 4: dGDP <=> dGTP. ATP + dGDP <=> ADP + dGTP (R01857, EC 2.7.4.6). Catalysed by nucleoside-diphosphate kinase: alr3402.
Step 5: New starting compound: CDP => dCDP. Reaction R02024. No gene is listed for this step.
Step 6: dCDP <=> dCTP. ATP + dCDP <=> ADP + dCTP (R02326, EC 2.7.4.6). Catalysed by nucleoside-diphosphate kinase: alr3402.
Step 7: New starting compound: UDP <=> dUDP. Reaction R02018. No gene is listed for this step.
Step 8: dUDP <=> dUTP. ATP + dUDP <=> ADP + dUTP (R02331, EC 2.7.4.6). Catalysed by nucleoside-diphosphate kinase: alr3402.

## Reaction sequence 5 (genes listed for only part of it)
Step 1: UDP <=> dUDP. Reaction R02018. No gene is listed for this step.
Step 2: dUDP <=> dUTP. Reaction R02331 (alr3402), as in step 8 of reaction sequence 4.
Step 3: dUTP => dUMP. Reaction R02100. No gene is listed for this step.
Step 4: dUMP => dTMP. 5,10-Methylenetetrahydrofolate + dUMP + NADPH + H+ <=> Tetrahydrofolate + dTMP + NADP+ (R06613, EC 2.1.1.148). Catalysed by thymidylate synthase (FAD): alr0515.
Step 5: dTMP => dTDP. ATP + dTMP <=> ADP + dTDP (R02094, EC 2.7.4.9). Catalysed by dTMP kinase: all4708.
Step 6: dTDP <=> dTTP. ATP + dTDP <=> ADP + dTTP (R02093, EC 2.7.4.6). Catalysed by nucleoside-diphosphate kinase: alr3402.

## Reaction sequence 6 (genes listed for only part of it)
Step 1: AMP => IMP. Reaction R00181. No gene is listed for this step.
Step 2: IMP => Inosine. IMP + H2O <=> Inosine + Orthophosphate (R01126, EC 3.1.3.5). Catalysed by 5'/3'-nucleotidase: alr3139, alr4846.
Step 3: From the substrate of step 1: AMP => Adenosine. AMP + H2O <=> Adenosine + Orthophosphate (R00183, EC 3.1.3.5). Catalysed by 5'/3'-nucleotidase: alr3139, alr4846.
Step 4: Adenosine => Inosine. Adenosine + H2O <=> Inosine + Ammonia (R01560, EC 3.5.4.4). Catalysed by adenosine deaminase: all4418; purine-nucleoside/S-methyl-5'-thioadenosine phosphorylase / adenosine deaminase: all5255.
Step 5: Inosine <=> Hypoxanthine. Inosine + Orthophosphate <=> Hypoxanthine + alpha-D-Ribose 1-phosphate (R01863, EC 2.4.2.1). Catalysed by purine-nucleoside/S-methyl-5'-thioadenosine phosphorylase / adenosine deaminase: all5255.
Step 6: Hypoxanthine => Xanthine. Reaction R01768 or R01769. No gene is listed for this step.
Step 7: Xanthine => Urate. Reaction R02103 or R02107. No gene is listed for this step.

## Reaction sequence 7 (genes listed for only part of it)
Step 1: GMP => Guanosine. GMP + H2O <=> Guanosine + Orthophosphate (R01227, EC 3.1.3.5). Catalysed by 5'/3'-nucleotidase: alr3139, alr4846.
Step 2: Guanosine <=> Guanine. Guanosine + Orthophosphate <=> Guanine + alpha-D-Ribose 1-phosphate (R02147, EC 2.4.2.1). Catalysed by purine-nucleoside/S-methyl-5'-thioadenosine phosphorylase / adenosine deaminase: all5255.
Step 3: Guanine => Xanthine. Reaction R01676. No gene is listed for this step.
Step 4: Xanthine => Urate. Reaction R02103 or R02107. No gene is listed for this step.

## Further reactions
Adenine <=> AMP. AMP + Diphosphate <=> Adenine + 5-Phospho-alpha-D-ribose 1-diphosphate (R00190, EC 2.4.2.7). Catalysed by adenine phosphoribosyltransferase: alr4582.
dGMP => Deoxyguanosine. dGMP + H2O <=> Deoxyguanosine + Orthophosphate (R01968, EC 3.1.3.5). Catalysed by 5'/3'-nucleotidase: alr3139, alr4846.
dGMP <=> dGDP. ATP + dGMP <=> ADP + dGDP (R02090, EC 2.7.4.8). Catalysed by guanylate kinase: alr0106.
Cytosine => Uracil. Cytosine + H2O <=> Uracil + Ammonia (R00974, EC 3.5.4.1). Catalysed by cytosine/creatinine deaminase: all3284.
Uracil => UMP. UMP + Diphosphate <=> Uracil + 5-Phospho-alpha-D-ribose 1-diphosphate (R00966, EC 2.4.2.9). Catalysed by uracil phosphoribosyltransferase: all2063; pyrimidine operon attenuation protein / uracil phosphoribosyltransferase: alr2083.
UMP => Uridine. UMP + H2O <=> Uridine + Orthophosphate (R00963, EC 3.1.3.5). Catalysed by 5'/3'-nucleotidase: alr3139, alr4846.
CMP => Cytidine. CMP + H2O <=> Cytidine + Orthophosphate (R00511, EC 3.1.3.5). Catalysed by 5'/3'-nucleotidase: alr3139, alr4846.
CMP <=> CDP. ATP + CMP <=> ADP + CDP (R00512, EC 2.7.4.25). Catalysed by pantoate ligase / CMP/dCMP kinase: panC (alr2936).
dUMP => dUDP. ATP + dUMP <=> ADP + dUDP (R02098, EC 2.7.4.9). Catalysed by dTMP kinase: all4708.
dUMP => Deoxyuridine. dUMP + H2O <=> Deoxyuridine + Orthophosphate (R02102, EC 3.1.3.5). Catalysed by 5'/3'-nucleotidase: alr3139, alr4846.
dCMP => Deoxycytidine. dCMP + H2O <=> Deoxycytidine + Orthophosphate (R01664, EC 3.1.3.5). Catalysed by 5'/3'-nucleotidase: alr3139, alr4846.
dCMP <=> dCDP. ATP + dCMP <=> ADP + dCDP (R01665, EC 2.7.4.25). Catalysed by pantoate ligase / CMP/dCMP kinase: panC.
dCTP => dUTP. dCTP + H2O <=> dUTP + Ammonia (R02325, EC 3.5.4.13). Catalysed by dCTP deaminase: all0066.
dTMP => Thymidine. dTMP + H2O <=> Thymidine + Orthophosphate (R01569, EC 3.1.3.5). Catalysed by 5'/3'-nucleotidase: alr3139, alr4846.
dTTP => dTMP. dTTP + H2O <=> dTMP + Diphosphate (R11323, EC 3.6.1.-). Catalysed by nucleoside triphosphate pyrophosphatase: all3075.
Adenosine <=> Adenine. Adenosine + Orthophosphate <=> Adenine + alpha-D-Ribose 1-phosphate (R01561, EC 2.4.2.1). Catalysed by purine-nucleoside/S-methyl-5'-thioadenosine phosphorylase / adenosine deaminase: all5255.
Xanthosine 5'-phosphate => Xanthosine. Xanthosine 5'-phosphate + H2O <=> Xanthosine + Orthophosphate (R02719, EC 3.1.3.5). Catalysed by 5'/3'-nucleotidase: alr3139, alr4846.
ATP => dATP. dATP + Thioredoxin disulfide + H2O <=> ATP + Thioredoxin (R02014, EC 1.17.4.2). Catalysed by ribonucleotide reductase, class II: all4035.
GTP => dGTP. dGTP + Thioredoxin disulfide + H2O <=> GTP + Thioredoxin (R02020, EC 1.17.4.2). Catalysed by ribonucleotide reductase, class II: all4035.
UTP => UMP. UTP + H2O <=> UMP + Diphosphate (R00662, EC 3.6.1.-). Catalysed by nucleoside triphosphate pyrophosphatase: all3075.
UTP => dUTP. dUTP + Thioredoxin disulfide + H2O <=> UTP + Thioredoxin (R02023, EC 1.17.4.2). Catalysed by ribonucleotide reductase, class II: all4035.
CTP => CMP. CTP + H2O <=> CMP + Diphosphate (R00515, EC 3.6.1.-). Catalysed by nucleoside triphosphate pyrophosphatase: all3075.
CTP => dCTP. dCTP + Thioredoxin disulfide + H2O <=> CTP + Thioredoxin (R02022, EC 1.17.4.2). Catalysed by ribonucleotide reductase, class II: all4035.
XTP => Xanthosine 5'-phosphate. XTP + H2O <=> Xanthosine 5'-phosphate + Diphosphate (R02720, EC 3.6.1.66). Catalysed by XTP/dITP diphosphohydrolase: all5088.
dIDP <=> dITP. ATP + dIDP <=> ADP + dITP (R03530, EC 2.7.4.6). Catalysed by nucleoside-diphosphate kinase: alr3402.
dITP => 2'-Deoxyinosine 5'-phosphate. dITP + H2O <=> 2'-Deoxyinosine 5'-phosphate + Diphosphate (R03531, EC 3.6.1.66). Catalysed by XTP/dITP diphosphohydrolase: all5088.
2'-Deoxyinosine 5'-phosphate => Deoxyinosine. 2'-Deoxyinosine 5'-phosphate + H2O <=> Deoxyinosine + Orthophosphate (R12958, EC 3.1.3.5). Catalysed by 5'/3'-nucleotidase: alr3139, alr4846.
IDP <=> ITP. ATP + IDP <=> ADP + ITP (R00722, EC 2.7.4.6). Catalysed by nucleoside-diphosphate kinase: alr3402.
dAMP <=> dADP. ATP + dAMP <=> ADP + dADP (R01547, EC 2.7.4.3). Catalysed by adenylate kinase: all4196, alr0068.
dAMP => Deoxyadenosine. dAMP + H2O <=> Deoxyadenosine + Orthophosphate (R02088, EC 3.1.3.5). Catalysed by 5'/3'-nucleotidase: alr3139, alr4846.
Deoxyadenosine => Deoxyinosine. Deoxyadenosine + H2O <=> Deoxyinosine + Ammonia (R02556, EC 3.5.4.4). Catalysed by adenosine deaminase: all4418.

This pathway is Nucleotide metabolism - Nostoc sp. PCC 7120.
KEGG pathway ana01232
Class: Pathway map

## Modules complete in this genome
Adenine ribonucleotide biosynthesis, IMP => ADP,ATP (M00049)
Guanine ribonucleotide biosynthesis, IMP => GDP,GTP (M00050)
Pyrimidine ribonucleotide biosynthesis, UMP => UDP/UTP,CDP/CTP (M00052)
